gapseq_com (YunliEricHsieh/IMIC): NAD phosphorylation and transhydrogenation
Organism: an organism or community that the file does not name
7 reactions and 7 genes.
The model file names no subsystems; reactions are grouped by the subsystem or pathway that their identifiers have in BiGG, VMH, KEGG or MetaCyc, so a group may be only a fragment of its pathway.

1. ATP:NAD+ 2'-phosphotransferase (MNXR101882_c8)
   ATP-c0 + NAD-c0 -> H+-c0 + ADP-c0 + NADP-c0  (c 8)
   Genes: HLX50_08140 and HLX50_21235 and HLX50_21240

2. NAD(P) transhydrogenase (periplasm) (MNXR104805_c8)
   NADH-c0 [c 8] + NADP-c0 [c 8] + 2 H+-e0 [extracellular space] -> 2 H+-c0 [c 8] + NADPH-c0 [c 8] + NAD-c0 [c 8]
   Genes: HLX50_21060 or HLX50_22345

3. NAD kinase (GTP) (MNXR188483_c8)
   GTP-c0 + NAD-c0 -> H+-c0 + GDP-c0 + NADP-c0  (c 8)
   Genes: HLX50_07270

4. NAD kinase (dATP) (MNXR101884_c8)
   dATP-c0 + NAD-c0 -> H+-c0 + NADP-c0 + dADP-c0  (c 8)
   Genes: HLX50_07270

5. NAD kinase (dGTP) (MNXR101885_c8)
   dGTP-c0 + NAD-c0 -> H+-c0 + dGDP-c0 + NADP-c0  (c 8)
   Genes: HLX50_20470

6. NAD kinase (dCTP) (MNXR101886_c8)
   dCTP-c0 + NAD-c0 -> H+-c0 + dCDP-c0 + NADP-c0  (c 8)
   Genes: HLX50_20470

7. NAD kinase (dTTP) (MNXR101887_c8)
   TTP-c0 + NAD-c0 -> H+-c0 + dTDP-c0 + NADP-c0  (c 8)
   Genes: HLX50_20470

Genes: HLX50_08140, HLX50_21235, HLX50_21240, HLX50_21060, HLX50_22345, HLX50_07270, HLX50_20470